# Glycerol Metabolism (SMP0436095)

Organism: Escherichia coli (strain ATCC 55124 / KO11)
Category: Metabolite Pathway / Metabolic

## Description
Glycerol metabolism starts with glycerol is introduced into the cytoplasm through a glycerol channel GlpF Glycerol is then phosphorylated through an ATP mediated glycerol kinase resulting in a Glycerol 3-phosphate. This compound can also be obtained through a glycerophosphodiester reacting with water through a glycerophosphoryl diester phosphodiesterase or it can also be introduced into the cytoplasm through a glycerol-3-phosphate:phosphate antiporter. Glycerol 3-phosphate is then metabolized into a dihydroxyacetone phosphate in both aerobic or anaerobic conditions. In anaerobic conditions the metabolism is done through the reaction of glycerol 3-phosphate with a menaquinone mediated by a glycerol-3-phosphate dehydrogenase protein complex. In aerobic conditions, the metabolism is done through the reaction of glycerol 3-phosphate with ubiquinone mediated by a glycerol-3-phosphate dehydrogenase [NAD(P]+]. Dihydroxyacetone phosphate is then introduced into the fructose metabolism by turning a dihydroxyacetone into an isomer through a triosephosphate isomerase resulting in a D-glyceraldehyde 3-phosphate which in turn reacts with a phosphate through a NAD dependent Glyceraldehyde 3-phosphate dehydrogenase resulting in a glyceric acid 1,3-biphosphate. This compound is desphosphorylated by a phosphoglycerate kinase resulting in a 3-phosphoglyceric acid.This compound in turn can either react with a 2,3-bisphosphoglycerate-independent phosphoglycerate mutase or a 2,3-bisphosphoglycerate-independent phosphoglycerate mutase resulting in a 2-phospho-D-glyceric acid. This compound interacts with an enolase resulting in a phosphoenolpyruvic acid and water. Phosphoenolpyruvic acid can react either through a AMP driven phosphoenoylpyruvate synthase or a ADP driven pyruvate kinase protein complex resulting in a pyruvic acid. Pyruvic acid reacts with CoA through a NAD driven pyruvate dehydrogenase complex resulting in a carbon dioxide and a Acetyl-CoA which gets incorporated into the TCA cycle pathway.

## References
PMID 10986273, PMID 1400248, PMID 8346018, PMID 6327623, PMID 2843822, PMID 7610040, PMID 9278503, PMID 16738553, PMID 2546007, PMID 7665460, PMID 8564363, PMID 8905232, PMID 4942326, PMID 2513001, PMID 16516921, PMID 2674937, PMID 9023191